437897.506 (emmamglass/ProbioticsAndWomensHealth): Porphyrin and chlorophyll metabolism
Organism: Megamonas funiformis
39 reactions and 42 genes.
The model file names no subsystems; reactions are grouped by the subsystem or pathway that their identifiers have in BiGG, VMH, KEGG or MetaCyc, so a group may be only a fragment of its pathway.
Identifiers like mfun:GXM21_10150 are KEGG genes, often of other species, which seem to stand in for this genome's matching genes.

- CoproporphyrinogenIII + 2 S-Adenosyl-L-methionine <-> ProtoporphyrinogenIX + 2 5'-Deoxyadenosine + 2 CO2 + 2 L-Methionine in the cytosol. Coproporphyrinogen-Iii:S-Adenosyl-L-Methionine Oxidoreductase(Decarboxylating) (EC 1.3.98.3, 1.3.99.22), encoded by mfun:GXM21_10150 or mfun:GXM21_03230 or fnf:BSQ88_07340 or bmyc:DJ92_1422.
- Cobinamide + ATP <-> Triphosphate + Adenosyl cobinamide in the cytosol. ATP:cobinamide Cobeta-adenosyltransferase (EC 2.5.1.17), encoded by mfun:GXM21_03640 or mfun:GXM21_11895 or mfun:GXM21_00540.
- Cob(I)yrinate diamide + ATP <-> Adenosyl cobyrinate diamide + Triphosphate in the cytosol. ATP:cob(I)yrinic acid-a,c-diamide Cobeta-adenosyltransferase (EC 2.5.1.17), encoded by mfun:GXM21_03640 or mfun:GXM21_11895 or mfun:GXM21_00540.
- Cbl + ATP <-> Calomide + Triphosphate in the cytosol. Atp:Cob(I)Alamin Co-Beta-Adenosyltransferase (EC 2.5.1.17), encoded by mfun:GXM21_03640 or mfun:GXM21_11895 or mfun:GXM21_00540.
- alpha-Ribazole + Adenosylcobinamide-GDP <-> H+ + GMP + Calomide in the cytosol. Cobs (EC 2.7.8.26), encoded by mfun:GXM21_01670.
- 4 H2O + 4 ATP + 4 L-Glutamine + Adenosyl cobyrinate diamide <-> Adenosylcobyric acid + 4 ADP + 4 Phosphate + 4 L-Glutamate + 4 H+ in the cytosol. adenosylcobyric acid synthase (glutamine-hydrolysing) (EC 6.3.5.10), encoded by mfun:GXM21_01460.
- 2 H2O + 2 ATP + 2 L-Glutamine + Cobyrinate <-> Cob(II)yrinate diamide + 2 ADP + 2 Phosphate + 2 L-Glutamate + 2 H+ in the cytosol. Cobyrinate:L-Glutamine Amido-Ligase (Adp-Forming) (EC 6.3.5.11), encoded by mfun:GXM21_01455.
- 2 H2O + 2 ATP + 2 L-Glutamine + Hydrogenobyrinate <-> Hydrogenobyrinate diamide + 2 ADP + 2 Phosphate + 2 L-Glutamate + 2 H+ in the cytosol. rxn06887 (EC 6.3.5.9), encoded by mfun:GXM21_01455.
- (R)-1-Aminopropan-2-yl phosphate + Adenosylcobyric acid + ATP <-> Adenosyl cobinamide phosphate + ADP + Phosphate + H+ in the cytosol. Adenosylcobinamide-Phosphate Synthase (EC 6.3.1.10), encoded by mfun:GXM21_11890.
- GTP + Adenosyl cobinamide <-> GDP + H+ + Adenosyl cobinamide phosphate in the cytosol. rxn04413 (EC 2.7.1.156), encoded by mhg:MHY_21160.
- GTP + Adenosyl cobinamide phosphate <-> Adenosylcobinamide-GDP + PPi in the cytosol. Adenosyl cobinamide phosphate guanyltransferase (EC 2.7.7.62), encoded by mhg:MHY_21160.
- Adenosyl cobinamide + ATP <-> Adenosyl cobinamide phosphate + ADP + H+ in the cytosol. Adenosyl cobinamide kinase (EC 2.7.1.156), encoded by mhg:MHY_21160.
- 1-Aminopropan-2-ol + ATP + Adenosylcobyric acid <-> ADP + Phosphate + H+ + Adenosyl cobinamide in the cytosol. adenosylcobyric acid:(R)-1-aminopropan-2-ol ligase (ADP-forming) (EC 6.3.1.10), encoded by mfun:GXM21_11890.
- Dimethylbenzimidazole + Nicotinate ribonucleotide <-> Niacin + alpha-Ribazole 5'-phosphate + H+ in the cytosol. CobT (EC 2.4.2.21), encoded by mfun:GXM21_00115.
- H2O + alpha-Ribazole 5'-phosphate -> alpha-Ribazole + Phosphate in the cytosol. alpha-ribazole 5-phosphate phosphatase (EC 3.1.3.73), encoded by thep:DYI95_010310 or mfun:GXM21_01665.
- L-Glutamate1-semialdehyde <-> 5-Aminolevulinate in the cytosol. (S)-4-Amino-5-oxopentanoate 4,5-aminomutase (EC 5.4.3.8), encoded by mhg:MHY_01240 or nah:F5544_08375.
- 2 5-Aminolevulinate -> 2 H2O + H+ + Porphobilinogen in the cytosol. 5-Aminolevulinate hydro-lyase(adding 5-aminolevulinate and (EC 4.2.1.24), encoded by mfun:GXM21_10225.
- 4 Porphobilinogen + H2O -> Hydroxymethylbilane + 4 NH3 in the cytosol. (4-[2-carboxyethyl]-3-[carboxymethyl]pyrrol-2-yl)methyltransferase (hydrolysing) (EC 2.5.1.61, 4.3.1.8), encoded by mfun:GXM21_10235.
- Hydroxymethylbilane <-> UroporphyrinogenIII + H2O in the cytosol. Hydroxymethylbilane hydro-lyase(cyclizing) (EC 4.2.1.75), encoded by mfun:GXM21_10230.
- 2 S-Adenosyl-L-methionine + UroporphyrinogenIII <-> 2 S-Adenosyl-homocysteine + H+ + Precorrin 2 in the cytosol. Uroporphyrinogen Methyltransferase (EC 2.1.1.107), encoded by mfun:GXM21_10230.
- Cobalt-precorrin 5B + S-Adenosyl-L-methionine <-> Cobalt-precorrin 6 + S-Adenosyl-homocysteine + H+ in the cytosol. S-Adenosyl-L-Methionine:Cobalt-Precorrin-5B (C1)-Methyltransferase (EC 2.1.1.195), encoded by mfun:GXM21_01415 or fpa:FPR_29210 or fpr:FP2_02770 or pth:PTH_0951.
- Precorrin 5 + H2O + S-Adenosyl-L-methionine <-> Precorrin 6A + S-Adenosyl-homocysteine + Acetate + 2 H+ in the cytosol. Precorrin 5 <=> Precorrin 6X (EC 2.1.1.152), encoded by mbry:B1812_16085.
- Precorrin 3B + S-Adenosyl-L-methionine <-> Precorrin 4 + S-Adenosyl-homocysteine + 2 H+ in the cytosol. S-Adenosyl-L-methionine:precorrin-3B C17-methyltransferase (EC 2.1.1.131), encoded by mhg:MHY_21750 or adg:Adeg_0936.
- Cobalt-precorrin 3 + S-Adenosyl-L-methionine <-> Cobalt-precorrin 4 + S-Adenosyl-homocysteine + H+ in the cytosol. precorrin-3B C17-methyltransferase (EC 2.1.1.131), encoded by mhg:MHY_21750 or adg:Adeg_0936.
- S-Adenosyl-L-methionine + Precorrin 2 <-> Precorrin 3A + S-Adenosyl-homocysteine + H+ in the cytosol. S-Adenosyl-L-methionine:precorrin-4 C20-methyltransferase (EC 2.1.1.130), encoded by mfun:GXM21_11925.
- S-Adenosyl-L-methionine + Cobalt-precorrin 2 <-> Cobalt-factor III + S-Adenosyl-homocysteine + H+ in the cytosol. S-adenosyl-L-methionine:cobalt-factor-II C20-methyltransferase (EC 2.1.1.151), encoded by mfun:GXM21_11925.
- S-Adenosyl-L-methionine + Precorrin 4 <-> Precorrin 5 + S-Adenosyl-homocysteine + H+ in the cytosol. S-adenosyl-L-methionine:precorrin-4 C11 methyltransferase (EC 2.1.1.133), encoded by mfun:GXM21_01430.
- S-Adenosyl-L-methionine + Cobalt-precorrin 4 <-> S-Adenosyl-homocysteine + Cobalt-precorrin 5 in the cytosol. Precorrin-4 C11-Methyltransferase (EC 2.1.1.133), encoded by mfun:GXM21_01430.
- Cobalt-precorrin 5 + H2O <-> H+ + Acetaldehyde + Cobalt-precorrin 5B in the cytosol. Cobalt-Precorrin5A Hydrolase (EC 3.7.1.12), encoded by mfun:GXM21_01435.
- Precorrin 6B + NADP <-> Precorrin 6A + NADPH + H+ in the cytosol. precorrin-6Y:NADP+ oxidoreductase (EC 1.3.1.54), encoded by mhg:MHY_21740.
- NADPH + 2 H+ + Cobalt-precorrin 6 <-> Cobalt-precorrin 6B + NADP in the cytosol. precorrin-6A reductase (EC 1.3.1.54), encoded by mhg:MHY_21740.
- Precorrin 2 + NAD <-> NADH + 2 H+ + Sirohydrochlorin in the cytosol. S-Adenosyl-L-methionine:uroporphyrin-III C-methyltransferase (EC 1.3.1.76), encoded by mfun:GXM21_10245.
- Co2+ + Sirohydrochlorin <-> Cobalt-precorrin 2 + 2 H+ in the cytosol. Anaerobic Cobalt Chelatase (EC 4.99.1.3), encoded by kal:KALB_1452 or vbc:C5Q97_14600 or mhg:MHY_04300.
- Fe2+ + Sirohydrochlorin <-> Siroheme + 2 H+ in the cytosol. Sirohydrochlorin Ferrochelatase (EC 4.99.1.4), encoded by mfun:GXM21_10245.
- Mg + Protoporphyrin + H2O + ATP <-> Mg-protoporphyrin IX + ADP + Phosphate + 3 H+ in the cytosol. Magnesium-protoporphyrin IX chelatase (EC 6.6.1.1), encoded by abri:DFR85_08545 or tpz:Tph_c17350 or rbl:B6K69_03420.
- Cobalt-precorrin 8 <-> Cobyrinate + H+ in the cytosol. precorrin-8X methylmutase (EC 5.4.1.2, 5.4.99.60), encoded by mhg:MHY_21730.
- Precorrin 8 + 3 H+ <-> Hydrogenobyrinate in the cytosol. Precorrin 8X 11,12-methylmutase (EC 5.4.1.2, 5.4.99.61), encoded by mhg:MHY_21730.
- ATP + L-Threonine <-> ADP + H+ + L-Threonine phosphate in the cytosol. threonine-phosphate synthase (EC 2.7.1.-, 2.7.1.177), encoded by mfun:GXM21_03750.
- L-Threonine phosphate + H+ -> CO2 + (R)-1-Aminopropan-2-yl phosphate in the cytosol. L-threonine-O-3-phosphate carboxy-lyase (EC 4.1.1.81), encoded by mfun:GXM21_03755 or ffo:FFONT_0028.